De Novo Triacylglycerol Biosynthesis TG(a-21:0/a-17:0/20:0) (PW148095)

Organism: Mus musculus
Category: Metabolic
Propagated by homology from PW039212

Summary:
A triglyceride (TG, triacylglycerol, TAG, or triacylglyceride) is an ester derived from glycerol and three fatty acids. Triglycerides are the main constituents of body fat in humans and other animals, as well as vegetable fat. They are also present in the blood to enable the bidirectional transference of adipose fat and blood glucose from the liver, and are a major component of human skin oils. (Wikipedia) De novo biosynthesis of triglycerides is also known as the phosphatidic acid pathway, and it is mainly associated with the liver and adipose tissue. All membrane-localized enzymes are coloured dark green in the image. First, dihydroxyacetone phosphate (or glycerone phosphate) from glycolysis is used by the cytosolic enzyme glycerol-3-phosphate dehydrogenase [NAD(+)] to synthesize sn-glycerol 3-phosphate. Second, the mitochondrial outer membrane enzyme glycerol-3-phosphate acyltransferase esterifies an acyl-group to the sn-1 position of sn-glycerol 3-phosphate to form 1-acyl-sn-glycerol 3-phosphate (lysophosphatidic acid or LPA). The next three steps are localized to the endoplasmic reticulum membrane. The enzyme 1-acyl-sn-glycerol-3-phosphate acyltransferase converts LPA into phosphatidic acid (1,2-diacyl-sn-glycerol 3-phosphate) by esterifying an acyl-group to the sn-2 position of the glycerol backbone. Next, magnesium-dependent phosphatidate phosphatase catalyzes the conversion of phosphatidic acid into diacylglycerol. Last, the enzyme diacylglycerol O-acyltransferase synthesizes triacylglycerol from diacylglycerol and a fatty acyl-CoA.

Proteins:
Glycerol-3-phosphate dehydrogenase [NAD(+)], cytoplasmic (Gpd1, P13707)

Metabolites:
Anteisoheneicosanoyl-CoA; Anteisoheptadecanoyl-CoA; Coenzyme A; DG(a-21:0/a-17:0/0:0); Dihydroxyacetone phosphate; Eicosanoyl-CoA; Glycerol 3-phosphate; Hydrogen Ion; LysoPA(a-21:0/0:0); NAD; NADH; PA(a-21:0/a-17:0); Phosphate; TG(a-21:0/a-17:0/20:0); Water

Reactions among these elements:
1. Dihydroxyacetone phosphate + NADH => Glycerol 3-phosphate + NAD; catalysed by Glycerol-3-phosphate dehydrogenase [NAD(+)], cytoplasmic (Gpd1)
2. Anteisoheneicosanoyl-CoA + Glycerol 3-phosphate => Coenzyme A + LysoPA(a-21:0/0:0); catalysed by Glycerol-3-phosphate acyltransferase (Gpam)
3. LysoPA(a-21:0/0:0) + Anteisoheptadecanoyl-CoA => Coenzyme A + PA(a-21:0/a-17:0); catalysed by 1-Acyl-sn-glycerol-3-phosphate acyltransferase (Agpat2)
4. PA(a-21:0/a-17:0) + Water => DG(a-21:0/a-17:0/0:0) + Phosphate; catalysed by Phosphatidate phosphatase (Lpin1)
5. DG(a-21:0/a-17:0/0:0) + Eicosanoyl-CoA => TG(a-21:0/a-17:0/20:0) + Coenzyme A; catalysed by Diacylglycerol O-acyltransferase